# Cardiolipin Biosynthesis CL(20:5(5Z,8Z,11Z,14Z,17Z)/18:0/22:5(7Z,10Z,13Z,16Z,19Z)/20:4(5Z,8Z,11Z,14Z)) (SMP0238853)

Organism: Homo sapiens
Category: Metabolite Pathway / Metabolic

## Reactions among these elements
1. Dihydroxyacetone phosphate + NADH => Glycerol 3-phosphate + NAD; catalysed by Glycerol-3-phosphate dehydrogenase [NAD(+)], cytoplasmic (GPD1)
2. Eicosapentaenoyl-CoA + Glycerol 3-phosphate => Coenzyme A + LysoPA(20:5(5Z,8Z,11Z,14Z,17Z)/0:0); catalysed by Glycerol-3-phosphate acyltransferase (GPAM)

## Proteins
Glycerol-3-phosphate dehydrogenase [NAD(+)], cytoplasmic (GPD1, P21695); 1-Acyl-sn-glycerol-3-phosphate acyltransferase epsilon (AGPAT5, Q9NUQ2); Phosphatidate cytidylyltransferase 2 (CDS2, O95674); CDP-diacylglycerol--glycerol-3-phosphate 3-phosphatidyltransferase, mitochondrial (PGS1, Q32NB8); Phosphatidylglycerophosphatase and protein-tyrosine phosphatase 1 (PTPMT1, Q8WUK0); Cardiolipin synthase (CRLS1, Q9UJA2); Glycerol-3-phosphate acyltransferase

## Genes in the diagram
GPAM

## Metabolites
CDP-DG(22:5(7Z,10Z,13Z,16Z,19Z)/20:4(5Z,8Z,11Z,14Z)); Coenzyme A; Cytidine monophosphate; Cytidine triphosphate; Dihydroxyacetone phosphate; Eicosapentaenoyl-CoA; Glycerol 3-phosphate; Hydrogen Ion; LysoPA(20:5(5Z,8Z,11Z,14Z,17Z)/0:0); NAD; NADH; PA(20:5(5Z,8Z,11Z,14Z,17Z)/18:0); PG(16:0/16:0); Phosphate; Pyrophosphate; Stearoyl-CoA; Water

## Summary
Cardiolipin (CL) is an important component of the inner mitochondrial membrane where it constitutes about 20% of the total lipid composition. It is essential for the optimal function of numerous enzymes that are involved in mitochondrial energy metabolism (Wikipedia). Cardiolipin biosynthesis occurs mainly in the mitochondria, but there also exists an alternative synthesis route for CDP-diacylglycerol that takes place in the endoplasmic reticulum. This second route may supplement this pathway. All membrane-localized enzymes are coloured dark green in the image. First, dihydroxyacetone phosphate (or glycerone phosphate) from glycolysis is used by the cytosolic enzyme glycerol-3-phosphate dehydrogenase [NAD(+)] to synthesize sn-glycerol 3-phosphate. Second, the mitochondrial outer membrane enzyme glycerol-3-phosphate acyltransferase esterifies an acyl-group to the sn-1 position of sn-glycerol 3-phosphate to form 1-acyl-sn-glycerol 3-phosphate (lysophosphatidic acid or LPA). Third, the enzyme 1-acyl-sn-glycerol-3-phosphate acyltransferase converts LPA into phosphatidic acid (PA or 1,2-diacyl-sn-glycerol 3-phosphate) by esterifying an acyl-group to the sn-2 position of the glycerol backbone. PA is then transferred to the inner mitochondrial membrane to continue cardiolipin synthesis. Fourth, magnesium-dependent phosphatidate cytidylyltransferase catalyzes the conversion of PA into CDP-diacylglycerol. Fifth, CDP-diacylglycerol--glycerol-3-phosphate 3-phosphatidyltransferase synthesizes phosphatidylglycerophosphate (PGP). Sixth, phosphatidylglycerophosphatase and protein-tyrosine phosphatase dephosphorylates PGP to form phosphatidylglycerol (PG). Last, cardiolipin synthase catalyzes the synthesis of cardiolipin by transferring a phosphatidyl group from a second CDP-diacylglycerol to PG. It requires a divalent metal cation cofactor.

## References
PMID 16678169, PMID 21173190, PMID 22409430, PMID 16460752, PMID 24549054, PMID 7772607, PMID 14702039, PMID 17974005